EMBL GEMs Hydrotalea flava: PHAs Metabolism
Organism: Hydrotalea flava
6 reactions.
The model file names no subsystems; reactions are grouped by the subsystem or pathway that their identifiers have in BiGG, VMH, KEGG or MetaCyc, so a group may be only a fragment of its pathway.

reaction | equation | compartment | EC | gene rule | PMID
3 Hydroxyacyl ACPCoA Transacylase | (R)-3-Hydroxydecanoyl-[acyl-carrier protein] + CoA <=> Acyl carrier protein + (R)-Hydroxydecanoyl-CoA | cytosol | - | - | -
3 Hydroxyacyl ACPCoA Transacylase | (R)-3-Hydroxydodecanoyl-[acyl-carrier protein] + CoA <=> Acyl carrier protein + (R)-3-Hydroxydodecanoyl-CoA | cytosol | - | - | -
3 Hydroxyacyl ACPCoA Transacylase | (R)-3-Hydroxyhexanoyl-[acyl-carrier protein] + CoA <=> Acyl carrier protein + (R)-Hydroxyhexanoyl-CoA | cytosol | - | - | -
3R  3 Hydroxyacyl CoANADP oxidoreductase | 3-Oxohexanoyl-CoA + H+ + NADPH <=> NADP+ + (R)-Hydroxyhexanoyl-CoA | cytosol | 1.1.1.36 | - | -
R  Hydroxyacyl CoANADP oxidoreductase | 3-Oxododecanoyl-CoA + H+ + NADPH <=> NADP+ + (R)-3-Hydroxydodecanoyl-CoA | cytosol | - | - | -
3R  3 Hydroxyacyl CoANADP oxidoreductase | 3-Oxodecanoyl-CoA + H+ + NADPH <=> NADP+ + (R)-Hydroxydecanoyl-CoA | cytosol | 1.1.1.36 | - | -